Chloroalkane and chloroalkene degradation in Clostridium baratii str. Sullivan
Subsystem of 1415775.6 (emmamglass/PATHGENN), a genome-scale metabolic model of Clostridium baratii str. Sullivan. It holds 4 reactions and 6 genes.
The model file names no subsystems; reactions are grouped by the subsystem or pathway that their identifiers have in BiGG, VMH, KEGG or MetaCyc, so a group may be only a fragment of its pathway.
Identifiers like cbv:U729_1455 are KEGG genes, often of other species, which seem to stand in for this genome's matching genes.

1. Chloroacetaldehyde:NAD+ oxidoreductase (rxn03598_c), EC 1.2.1.-, 1.2.1.3
   2-Chloroethanal + H2O + NAD <-> Chloroacetic acid + NADH + 2 H+  (cytosol)
   Genes: cbv:U729_1455

2. Reduced Ferredoxin:Acetylene Oxidoreductase (Atp-Hydrolysing) (rxn06926_c), EC 1.18.6.1
   Ethyne + H2O + ATP + H+ + Reducedferredoxin <-> Ethylene + ADP + Phosphate + Oxidizedferredoxin  (cytosol)
   Genes: psor:RSJ16_04625 or rsq:Rsph17025_0774

3. cis-3-Chloro-2-propene-1-ol:NAD+ oxidoreductase (rxn14089_c), EC 1.1.1.1
   cis-3-Chloro-2-propene-1-ol + NAD <-> NADH + H+ + cis-3-Chloroallyl aldehyde  (cytosol)
   Genes: dsa:Desal_0467 or tma:TM0920 or vsc:VSVS12_03338

4. rxn06890 (rxn06890_c), EC 1.2.1.3
   cis-3-Chloroallyl aldehyde + H2O -> cis-3-Chloroacrylic acid + 3 H+  (cytosol)
   Genes: cbv:U729_1455